Model Exported from COBRA Toolbox (hongzhonglu/yeast_GEM_multi_omics_analysis): Fatty acid ester pathway
Organism: Saccharomyces cerevisiae S288C
14 reactions and 17 genes.

1. pyruvate decarboxylase (aldedyde-forming) (r_4651)
   2-oxobutanoate + H+ => CO2 + propanal  (cytoplasm)
   Genes: PDC6 or PDC1 or PDC5
   Note: added for FA ester pathways (PR #190)

2. aldehyde dehydrogenase (1-propanol, NAD) (r_4652)
   H+ + NADH + propanal => NAD + propanol  (cytoplasm)
   Genes: ADH5 or SFA1 or ADH1
   Note: added for FA ester pathways (PR #190)

3. aldehyde dehydrogenase (1-propanol, NADP) (r_4654)
   H+ + NADPH + propanal => NADP(+) + propanol  (cytoplasm)
   Genes: ADH7 or YPR1 or ADH6
   Note: added for FA ester pathways (PR #190)

4. aldehyde dehydrogenase (1-propanol, NAD) (r_4653)
   H+ + NADH + propanal => NAD + propanol  (cytoplasm)
   Genes: ADH4 or ADH3
   Note: added for FA ester pathways (PR #190)

5. aldehyde dehydrogenase (methionol, NAD) (r_4661)
   H+ + NADH + methional => NAD + methionol  (cytoplasm)
   Genes: ADH5 or SFA1 or ADH1
   Note: added for FA ester pathways (PR #190)

6. aldehyde dehydrogenase (methionol, NAD) (r_4662)
   H+ + NADH + methional => NAD + methionol  (cytoplasm)
   Genes: ADH4 or ADH3
   Note: added for FA ester pathways (PR #190)

7. aldehyde dehydrogenase (methionol, NADP) (r_4663)
   H+ + NADPH + methional => NADP(+) + methionol  (cytoplasm)
   Genes: ADH7 or YPR1 or ADH6
   Note: added for FA ester pathways (PR #190)

8. pyruvate decarboxylase (hydroxy-phenyl) (r_4669)
   3-(4-hydroxyphenyl)pyruvate + H+ => CO2 + (4-hydroxyphenyl)acetaldehyde  (cytoplasm)
   Genes: PDC6 or PDC1 or PDC5
   Note: added for FA ester pathways (PR #190)

9. aldehyde dehydrogenase (tyrosol, NAD) (r_4670)
   H+ + NADH + (4-hydroxyphenyl)acetaldehyde => NAD + tyrosol  (cytoplasm)
   Genes: ADH5 or SFA1 or ADH1
   Note: added for FA ester pathways (PR #190)

10. aldehyde dehydrogenase (tyrosol, NADP) (r_4672)
   H+ + NADPH + (4-hydroxyphenyl)acetaldehyde => NADP(+) + tyrosol  (cytoplasm)
   Genes: ADH7 or YPR1 or ADH6
   Note: added for FA ester pathways (PR #190)

11. aldehyde dehydrogenase (tyrosol, NAD) (r_4671)
   H+ + NADH + (4-hydroxyphenyl)acetaldehyde => NAD + tyrosol  (cytoplasm)
   Genes: ADH4 or ADH3
   Note: added for FA ester pathways (PR #190)

12. short-chain-fatty-acid-CoA ligase (propionate) (r_4679)
   ATP + CoA + propionate <=> AMP + diphosphate + propionyl-CoA  (cytoplasm)
   Genes: FAA1 or FAA2 or FAA3 or FAA4
   Note: added for FA ester pathways (PR #190)

13. isobutyraldehyde dehydrogenase, c (r_4718)
   H2O + isobutyraldehyde + NAD <=> 2 H+ + NADH + isobutyrate  (cytoplasm)
   Genes: ALD4 or ALD6
   Note: Volatile esters and polyphosphate curation (PR #337)

14. 2-methylbutanal dehydrogenase, c (r_4719)
   2-methylbutanal + H2O + NAD <=> 2 H+ + NADH + 2-methylbutyrate  (cytoplasm)
   Genes: ALD4 or ALD6
   Note: Volatile esters and polyphosphate curation (PR #337)

Genes: PDC6, PDC1, PDC5, ADH5, SFA1, ADH1, ADH4, ADH3, ADH7, YPR1, ADH6, FAA1, FAA2, FAA3, FAA4, ALD4, ALD6